One subsystem of 1809.26 (emmamglass/ProbioticsAndWomensHealth), a genome-scale metabolic model of Mycobacterium ulcerans: 3 reactions and 12 genes.
The model file names no subsystems; reactions are grouped by the subsystem or pathway that their identifiers have in BiGG, VMH, KEGG or MetaCyc, so a group may be only a fragment of its pathway.
Identifiers like mli:MULP_01103 are KEGG genes, often of other species, which seem to stand in for this genome's matching genes.

reaction | equation | compartment | EC | gene rule | PMID
Acrylamidase | Acrylamide + H2O -> Acrylate + NH3 | cytosol | 3.5.1.4 | mli:MULP_01103 or mli:MULP_02521 or mul:MUL_0689 or mul:MUL_2069 or lagg:B0E33_10030 or mli:MULP_05200 or mul:MUL_4478 or mmi:MMAR_3565 or mul:MUL_3616 | -
rxn03799 | Acetyl-CoA + Acrylate <-> Acetate + Acrylyl-CoA | cytosol | 2.8.3.12 | sini:GT972_08450 or mmae:MMARE11_48500 | -
2-Hydroxy-6-oxoocta-2,4,7-trienoate formylhydrolase | 2-Hydroxy-6-oxoocta-2,4,7-trienoate + H2O -> Oxopent-4-enoate + H+ + Acrylate | cytosol | 3.7.1.9 | mid:MIP_01280 | -

Genes: mli:MULP_01103, mli:MULP_02521, mul:MUL_0689, mul:MUL_2069, lagg:B0E33_10030, mli:MULP_05200, mul:MUL_4478, mmi:MMAR_3565, mul:MUL_3616, mid:MIP_01280, sini:GT972_08450, mmae:MMARE11_48500

Subsystem: Styrene degradation